NAD Metabolism in an organism or community that the file does not name
Subsystem of HepatoNet_core (MatheusAmorim7/PhysiCellHepatocito), a genome-scale metabolic model of an organism or community that the file does not name. It holds 3 reactions.
The model file names no subsystems; reactions are grouped by the subsystem or pathway that their identifiers have in BiGG, VMH, KEGG or MetaCyc, so a group may be only a fragment of its pathway.

1. r0527
   H2O + Nicotinamide D-ribonucleotide c <=> Nicotinate_ribonucleotide + NH3  (cytosol)

2. r0391
   Nicotinate_ribonucleotide + PPi <=> Nicotinate + PRPP  (cytosol)

3. r0584
   H2O + Deamido-NAD_c <=> AMP + Nicotinate_ribonucleotide  (cytosol)